Cell wall biosynthesis in Staphylococcus epidermidis NIH06004
Subsystem of AGORA2 Staphylococcus epidermidis NIH06004, a genome-scale metabolic model of Staphylococcus epidermidis NIH06004, version 2.01. It holds 83 reactions and 48 genes.

1. dTDP-4-amino-4,6-dideoxy-D-glucose ammonia-lyase(dTDP-3-oxo-4,6-dideoxy-D-glucose-forming) (ADDGAL)
   dTDP-4-amino-4,6-dideoxy-D-galactose <-> dTDP-3-oxo-4,6-dideoxy-D-glucose + Ammonium  (cytosol)
   Genes: WP_002438698.1 or HMPREF1389_RS04580

2. R07384 (CDPEAS)
   CMP + 2 H+ + Plasmenylethanolamine <-> 1-Alkenyl-2-acylglycerol + CDP-ethanolamine(1-)  (cytosol)
   Genes: HMPREF1389_RS07425 or WP_002446226.1

3. CDP-glycerol polyglycerophosphate glycerophosphotransferase (CDPGLYCGPT)
   N-Acetyl-beta-D-mannosaminyl-1,4-N-acetyl-D- glucosaminyldiphosphoundecaprenol + 45 CDPglycerol <-> 45 CMP + 45 H+ + Prenol-45n teichoic acid  (cytosol)
   Genes: HMPREF1389_RS10250 and HMPREF1389_RS05055

4. D-alanine-polyphosphoribitol ligase (ALAPGPL)
   45 D-alanine + 45 ATP + Prenol-45n teichoic acid -> 45 AMP + 45 H2O + 45 Diphosphate + Prenol-45n teichoic acid-alanine substituted  (cytosol)
   Genes: HMPREF1389_RS06035 and HMPREF1389_RS06030 and (dltC or HMPREF1389_RS06040) and HMPREF1389_RS06045

5. Teichoic acid D-alanine substituted export (TECAAE)
   Peptidoglycan polymer (n-1 subunits) + Prenol-45n teichoic acid-alanine substituted <-> glycerol teichoic acid (n=45), linked, D-ala substituted + Undecaprenyl phosphate  (cytosol)
   Genes: (HMPREF1389_RS01345 or HMPREF1389_RS05050) and (HMPREF1389_RS01350 or HMPREF1389_RS05045)

6. UDP-N-acetylglucosamine:undecaprenylphosphate N-acetylglucosamine -1-phosphate transferase (ACGAMT), EC 2.7.8.33
   UDP-N-acetyl-alpha-D-glucosamine(2-) + Undecaprenyl phosphate -> UMP + Undecaprenyl diphospho N-acetyl-glucosamine  (cytosol)
   Genes: HMPREF1389_RS05595

7. Minor teichoic acid synthesis (n=30) (TECA4S)
   H2O + 30 UDP-N-acetyl-D-galactosamine(2-) + 30 UDPglucose <-> minor teichoic acid (acetylgalactosamine glucose phosphate, n=30) + 30 UDP + 30 UMP  (cytosol)
   Genes: HMPREF1389_RS09385

8. phospho-N-acetylmuramoyl-pentapeptide-transferase (gamma-glutamate) (PAPPT2), EC 2.7.8.13
   UDP-N-acetylmuramoyl-L-alanyl-gamma-D-glutamyl-L-lysyl-D-alanyl-D-alanine + Undecaprenyl phosphate -> Undecaprenyl-diphospho-N-acetylmuramoyl-L-alanyl-gamma-D-glutamyl-L-lysyl-D-alanyl-D-alanine + UMP  (cytosol)
   Genes: HMPREF1389_RS07425 or WP_002446226.1

9. UDP-N-acetylglucosamine-N-acetylmuramyl-(pentapeptide)pyrophosphoryl-undecaprenol N-acetylglucosamine transferase (UAGPT2), EC 2.4.1.227
   Undecaprenyl-diphospho-N-acetylmuramoyl-L-alanyl-gamma-D-glutamyl-L-lysyl-D-alanyl-D-alanine + UDP-N-acetyl-alpha-D-glucosamine(2-) -> H+ + Undecaprenyl-diphospho-N-acetylmuramoyl-(N-acetylglucosamine)-L-alanyl-gamma-D-glutamyl-L-lysyl-D-alanyl-D-alanine + UDP  (cytosol)
   Genes: HMPREF1389_RS03900 or EQW00_RS07115

10. glutamine synthetase (uaaGgla) (GLNSP2), EC 6.3.1.2
   ATP + Ammonium + Undecaprenyl-diphospho-N-acetylmuramoyl-(N-acetylglucosamine)-L-alanyl-gamma-D-glutamyl-L-lysyl-D-alanyl-D-alanine -> ADP + H+ + phosphate + Undecaprenyl-diphospho-N-acetylmuramoyl-(N-acetylglucosamine)-L-alanyl-D-isoglutaminyl-L-lysyl-D-alanyl-D-alanine  (cytosol)
   Genes: HMPREF1389_RS08050

11. phospho-N-acetylmuramoyl-pentapeptide-transferase (meso-2,6-diaminopimelate) (PAPPT3), EC 2.7.8.13
   Undecaprenyl phosphate + UDP-N-acetylmuramoyl-L-alanyl-D-glutamyl-meso-2,6-diaminopimeloyl-D-alanyl-D-alanine -> Undecaprenyl-diphospho-N-acetylmuramoyl-L-alanyl-D-glutamyl-meso-2,6-diaminopimeloyl-D-alanyl-D-alanine + UMP  (cytosol)
   Genes: HMPREF1389_RS07425 or WP_002446226.1

12. UDP-N-acetylglucosamine-N-acetylmuramyl-(pentapeptide)pyrophosphoryl-undecaprenol N-acetylglucosamine transferase (UAGPT3), EC 2.4.1.227
   UDP-N-acetyl-alpha-D-glucosamine(2-) + Undecaprenyl-diphospho-N-acetylmuramoyl-L-alanyl-D-glutamyl-meso-2,6-diaminopimeloyl-D-alanyl-D-alanine -> H+ + Undecaprenyl-diphospho-N-acetylmuramoyl-(N-acetylglucosamine)-L-ala-D-glu-meso-2,6-diaminopimeloyl-D-ala-D-ala + UDP  (cytosol)
   Genes: EQW00_RS07115 or HMPREF1389_RS03900

13. glutamine synthetase (uaagmda) (GLNSP3), EC 6.3.1.2
   ATP + Ammonium + Undecaprenyl-diphospho-N-acetylmuramoyl-(N-acetylglucosamine)-L-ala-D-glu-meso-2,6-diaminopimeloyl-D-ala-D-ala -> ADP + H+ + phosphate + Undecaprenyl-diphospho-N-acetylmuramoyl-(N-acetylglucosamine)-L-alanyl-D-glutaminyl-meso-2,6-diaminopimeloyl-D-alanyl-D-alanine  (cytosol)
   Genes: HMPREF1389_RS08050

14. Peptidoglycan subunit synthesis (PEPGLY)
   Peptidoglycan polymer (n-1 subunits) + H+ + Undecaprenyl-diphospho-N-acetylmuramoyl-(N-acetylglucosamine)-L-ala-D-glu-meso-2,6-diaminopimeloyl-D-ala-D-ala -> Peptidoglycan polymer (n subunits) + CO2 + Undecaprenyl diphosphate  (cytosol)
   Genes: HMPREF1389_RS03775 or HMPREF1389_RS02495

15. undecaprenyl-diphosphatase (UDCPDP), EC 3.6.1.27
   H2O + Undecaprenyl diphosphate -> H+ + phosphate + Undecaprenyl phosphate  (cytosol)
   Genes: HMPREF1389_RS05250 or EQW00_RS10365

16. Teichoic acid glucose substituted export (TECAGE)
   Peptidoglycan polymer (n-1 subunits) + Prenol-45n teichoic acid-glucose substituted <-> glycerol teichoic acid (n=45), linked, glucose substituted + Undecaprenyl phosphate  (cytosol)
   Genes: (HMPREF1389_RS05050 or HMPREF1389_RS01345) and (HMPREF1389_RS01350 or HMPREF1389_RS05045)

17. Teichoic acid unsubstituted export (TECAUE)
   Peptidoglycan polymer (n-1 subunits) + Prenol-45n teichoic acid <-> glycerol teichoic acid (n=45), linked, unsubstituted + Undecaprenyl phosphate  (cytosol)
   Genes: (HMPREF1389_RS05045 or HMPREF1389_RS01350) and (HMPREF1389_RS01345 or HMPREF1389_RS05050)

18. Polyglycerol-phosphate alpha-glucosyltransferase (PGPGT)
   Prenol-45n teichoic acid + 45 UDPglucose <-> 45 H+ + Prenol-45n teichoic acid-glucose substituted + 45 UDP  (cytosol)
   Genes: HMPREF1389_RS08505 or HMPREF1389_RS08180 or HMPREF1389_RS04660 or HMPREF1389_RS08510 or HMPREF1389_RS10975

19. Ethanolamine ammonia-lyase (ETHAAL), EC 4.3.1.7
   Ethanolamine -> Acetaldehyde + Ammonium  (cytosol)
   Genes: HMPREF1389_RS01535 or WP_002440416.1

20. glucosamine-1-phosphate N-acetyltransferase (G1PACT), EC 2.3.1.157
   Acetyl-CoA + D-Glucosamine 1-phosphate -> N-Acetyl-D-glucosamine 1-phosphate + CoA + H+  (cytosol)
   Genes: 1155134.3.2347_5_4.peg

21. glutamine synthetase (uaaAgld) (GLNSP1), EC 6.3.1.2
   ATP + Ammonium + Undecaprenyl-diphospho-N-acetylmuramoyl-(N-acetylglucosamine)-L-alanyl-D-glutamyl-L-lysyl-D-alanyl-D-alanine -> ADP + H+ + phosphate + Undecaprenyl-diphospho-N-acetylmuramoyl-(N-acetylglucosamine)-L-alanyl-D-glutaminyl-L-lysyl-D-alanyl-D-alanine  (cytosol)
   Genes: HMPREF1389_RS08050

22. Hexadecanoyl(palmitoyl)-glycerol-3-phosphate O-acyltransferase (HDG3PACT)
   Glycerol 3-phosphate + fa6coa,Iso-C16:0 CoA Isohexadecanoyl-CoA <-> 1-hexadecanoyl-sn-glycerol 3-phosphate + CoA  (cytosol)
   Genes: plsY or (HMPREF1389_RS07655 and HMPREF1389_RS04240)

23. isoheptadecanoyl-UDP-glucosyltransferase (monoglucosyl) (IHDUDPMG)
   1,2-Diisoheptadecanoyl-sn-glycerol + UDPglucose <-> H+ + Monoglucosyl-1,2 diisoheptadecanoylglycerol + UDP  (cytosol)
   Genes: HMPREF1389_RS06430

24. isoheptadecanoyl-UDP-glucosyltransferase (diglucosyl) (IHDUDPG)
   Monoglucosyl-1,2 diisoheptadecanoylglycerol + UDPglucose <-> Diglucosyl-1,2 diisoheptadecanoylglycerol + H+ + UDP  (cytosol)
   Genes: HMPREF1389_RS06430

25. isoheptadecanoyl-lipoteichoic acid synthesis (n=24), linked, unsubstituted (TECA1SI17), EC 2.7.8.12
   24 CDPglycerol + Diglucosyl-1,2 diisoheptadecanoylglycerol <-> 24 CMP + 24 H+ + Isoheptadecanoyllipoteichoic acid (n=24), linked, unsubstituted  (cytosol)
   Genes: HMPREF1389_RS10250

26. Isoheptadecanoyl-lipoteichoic acid synthesis n=24 linked glucose substituted (TECA2SI17)
   Isoheptadecanoyllipoteichoic acid (n=24), linked, unsubstituted + 24 UDPglucose <-> 24 H+ + Isoheptadecanoyllipoteichoic acid (n=24), linked, glucose substituted + 24 UDP  (cytosol)
   Genes: HMPREF1389_RS04660 or HMPREF1389_RS08510 or HMPREF1389_RS10975 or HMPREF1389_RS08180 or HMPREF1389_RS08505

27. Isoheptadecanoyl-lipoteichoic acid synthesis n=24 unlinked D-alanine substituted (TECA3SI17)
   24 D-alanine + 24 ATP + Isoheptadecanoyllipoteichoic acid (n=24), linked, unsubstituted -> 24 AMP + 24 H2O + Isoheptadecanoyllipoteichoic acid (n=24), linked, D-alanine substituted + 24 Diphosphate  (cytosol)
   Genes: HMPREF1389_RS06045

28. isoheptadecanoyl-lipoteichoic acid synthesis (n=24), linked, N-acetylglucosamine substituted (TECA5SI17), EC 2.7.8.-
   Isoheptadecanoyllipoteichoic acid (n=24), linked, unsubstituted + 24 UDP-N-acetyl-alpha-D-glucosamine(2-) <-> 24 H+ + Isoheptadecanoyllipoteichoic acid (n=24), linked, N-acetyl-D-glucosamine + 24 UDP  (cytosol)
   Genes: HMPREF1389_RS05595

29. isopentadecanoyl-UDP-glucosyltransferase (monoglucosyl) (IPDUDPMG)
   1,2-Diisopentadecanoyl-sn-glycerol + UDPglucose <-> H+ + Monoglucosyl-1,2 diisopentadecanoylglycerol + UDP  (cytosol)
   Genes: HMPREF1389_RS06430

30. isopentadecanoyl-UDP-glucosyltransferase (diglucosyl) (IPDUDPG)
   Monoglucosyl-1,2 diisopentadecanoylglycerol + UDPglucose <-> Diglucosyl-1,2 diisopentadecanoylglycerol + H+ + UDP  (cytosol)
   Genes: HMPREF1389_RS06430

31. isopentadecanoyl-lipoteichoic acid synthesis (n=24), linked, unsubstituted (TECA1SI15), EC 2.7.8.12
   24 CDPglycerol + Diglucosyl-1,2 diisopentadecanoylglycerol <-> 24 CMP + 24 H+ + Isopentadecanoyllipoteichoic acid (n=24), linked, unsubstituted  (cytosol)
   Genes: HMPREF1389_RS10250

32. Isopentadecanoyl-lipoteichoic acid synthesis n=24 linked glucose substituted (TECA2SI15)
   Isopentadecanoyllipoteichoic acid (n=24), linked, unsubstituted + 24 UDPglucose <-> 24 H+ + Isopentadecanoyllipoteichoic acid (n=24), linked, glucose substituted + 24 UDP  (cytosol)
   Genes: HMPREF1389_RS10975 or HMPREF1389_RS04660 or HMPREF1389_RS08510 or HMPREF1389_RS08180 or HMPREF1389_RS08505

33. Isopentadecanoyl-lipoteichoic acid synthesis n=24 unlinked D-alanine substituted (TECA3SI15)
   24 D-alanine + 24 ATP + Isopentadecanoyllipoteichoic acid (n=24), linked, unsubstituted -> 24 AMP + 24 H2O + Isopentadecanoyllipoteichoic acid (n=24), linked, D-alanine substituted + 24 Diphosphate  (cytosol)
   Genes: HMPREF1389_RS06045

34. isopentadecanoyl-lipoteichoic acid synthesis (n=24), linked, N-acetylglucosamine substituted (TECA5SI15), EC 2.7.8.-
   Isopentadecanoyllipoteichoic acid (n=24), linked, unsubstituted + 24 UDP-N-acetyl-alpha-D-glucosamine(2-) <-> 24 H+ + Isopentadecanoyllipoteichoic acid (n=24), linked, N-acetyl-D-glucosamine + 24 UDP  (cytosol)
   Genes: HMPREF1389_RS05595

35. isotetradecanoyl-UDP-glucosyltransferase (monoglucosyl) (ITDUDPMG)
   1,2-Diisotetradecanoyl-sn-glycerol + UDPglucose <-> H+ + Monoglucosyl-1,2 diisotetradecanoylglycerol + UDP  (cytosol)
   Genes: HMPREF1389_RS06430

36. isotetradecanoyl-UDP-glucosyltransferase (diglucosyl) (ITDUDPG)
   Monoglucosyl-1,2 diisotetradecanoylglycerol + UDPglucose <-> Diglucosyl-1,2 diisotetradecanoylglycerol + H+ + UDP  (cytosol)
   Genes: HMPREF1389_RS06430

37. isotetradecanoyl-lipoteichoic acid synthesis (n=24), linked, unsubstituted (TECA1SI14), EC 2.7.8.12
   24 CDPglycerol + Diglucosyl-1,2 diisotetradecanoylglycerol <-> 24 CMP + 24 H+ + Isotetradecanoyllipoteichoic acid (n=24), linked, unsubstituted  (cytosol)
   Genes: HMPREF1389_RS10250

38. Isotetradecanoyl-lipoteichoic acid synthesis n=24 linked glucose substituted (TECA2SI14)
   Isotetradecanoyllipoteichoic acid (n=24), linked, unsubstituted + 24 UDPglucose <-> 24 H+ + Isotetradecanoyllipoteichoic acid (n=24), linked, glucose substituted + 24 UDP  (cytosol)
   Genes: HMPREF1389_RS08510 or HMPREF1389_RS04660 or HMPREF1389_RS10975 or HMPREF1389_RS08180 or HMPREF1389_RS08505

39. Isotetradecanoyl-lipoteichoic acid synthesis n=24 unlinked D-alanine substituted (TECA3SI14)
   24 D-alanine + 24 ATP + Isotetradecanoyllipoteichoic acid (n=24), linked, unsubstituted -> 24 AMP + 24 H2O + Isotetradecanoyllipoteichoic acid (n=24), linked, D-alanine substituted + 24 Diphosphate  (cytosol)
   Genes: HMPREF1389_RS06045

40. isotetradecanoyl-lipoteichoic acid synthesis (n=24), linked, N-acetylglucosamine substituted (TECA5SI14), EC 2.7.8.-
   Isotetradecanoyllipoteichoic acid (n=24), linked, unsubstituted + 24 UDP-N-acetyl-alpha-D-glucosamine(2-) <-> 24 H+ + Isotetradecanoyllipoteichoic acid (n=24), linked, N-acetyl-D-glucosamine + 24 UDP  (cytosol)
   Genes: HMPREF1389_RS05595

41. isohexadecanoyl-UDP-glucosyltransferase (monoglucosyl) (IXDUDPMG)
   1,2-Diisohexadecanoyl-sn-glycerol + UDPglucose <-> H+ + Monoglucosyl-1,2 diisohexadecanoylglycerol + UDP  (cytosol)
   Genes: HMPREF1389_RS06430

42. isohexadecanoyl-UDP-glucosyltransferase (diglucosyl) (IXDUDPG)
   Monoglucosyl-1,2 diisohexadecanoylglycerol + UDPglucose <-> Diglucosyl-1,2 diisohexadecanoylglycerol + H+ + UDP  (cytosol)
   Genes: HMPREF1389_RS06430

43. isohexadecanoyl-lipoteichoic acid synthesis (n=24), linked, unsubstituted (TECA1SI16), EC 2.7.8.12
   24 CDPglycerol + Diglucosyl-1,2 diisohexadecanoylglycerol <-> 24 CMP + 24 H+ + Isohexadecanoyllipoteichoic acid (n=24), linked, unsubstituted  (cytosol)
   Genes: HMPREF1389_RS10250

44. Isohexadecanoyl-lipoteichoic acid synthesis n=24 linked glucose substituted (TECA2SI16)
   Isohexadecanoyllipoteichoic acid (n=24), linked, unsubstituted + 24 UDPglucose <-> 24 H+ + Isohexadecanoyllipoteichoic acid (n=24), linked, glucose substituted + 24 UDP  (cytosol)
   Genes: HMPREF1389_RS08180 or HMPREF1389_RS08505 or HMPREF1389_RS04660 or HMPREF1389_RS08510 or HMPREF1389_RS10975

45. Isohexadecanoyl-lipoteichoic acid synthesis n=24 unlinked D-alanine substituted (TECA3SI16)
   24 D-alanine + 24 ATP + Isohexadecanoyllipoteichoic acid (n=24), linked, unsubstituted -> 24 AMP + 24 H2O + Isohexadecanoyllipoteichoic acid (n=24), linked, D-alanine substituted + 24 Diphosphate  (cytosol)
   Genes: HMPREF1389_RS06045

46. isohexadecanoyl-lipoteichoic acid synthesis (n=24), linked, N-acetylglucosamine substituted (TECA5SI16), EC 2.7.8.-
   Isohexadecanoyllipoteichoic acid (n=24), linked, unsubstituted + 24 UDP-N-acetyl-alpha-D-glucosamine(2-) <-> 24 H+ + Isohexadecanoyllipoteichoic acid (n=24), linked, N-acetyl-D-glucosamine + 24 UDP  (cytosol)
   Genes: HMPREF1389_RS05595

47. Myristoyl-UDP-glucosyltransferase monoglucosyl (MUDPMGT)
   1,2-Diacyl-sn-glycerol (ditetradecanoyl, n-C14:0) + UDPglucose <-> H+ + Monoglucosyl-1,2 dimyristoylglycerol + UDP  (cytosol)
   Genes: HMPREF1389_RS06430

48. Myristoyl-UDP-glucosyltransferase diglucosyl (MUDPDGT)
   Monoglucosyl-1,2 dimyristoylglycerol + UDPglucose <-> Diglucosyl-1,2 dimyristoylglycerol + H+ + UDP  (cytosol)
   Genes: HMPREF1389_RS06430

49. myristoyl-lipoteichoic acid synthesis (n=24), linked, unsubstituted (TECA1S140), EC 2.7.8.12
   24 CDPglycerol + Diglucosyl-1,2 dimyristoylglycerol <-> 24 CMP + 24 H+ + Myristoyllipoteichoic acid (n=24), linked, unsubstituted  (cytosol)
   Genes: HMPREF1389_RS10250

50. Myristoyl-lipoteichoic acid synthesis n=24 linked glucose substituted (TECA2S140)
   Myristoyllipoteichoic acid (n=24), linked, unsubstituted + 24 UDPglucose <-> 24 H+ + Myristoyllipoteichoic acid (n=24), linked, glucose substituted + 24 UDP  (cytosol)
   Genes: HMPREF1389_RS08505 or HMPREF1389_RS08180 or HMPREF1389_RS10975 or HMPREF1389_RS04660 or HMPREF1389_RS08510

51. Myristoyl-lipoteichoic acid synthesis n=24 unlinked D-alanine substituted (TECA3S140)
   24 D-alanine + 24 ATP + Myristoyllipoteichoic acid (n=24), linked, unsubstituted -> 24 AMP + 24 H2O + Myristoyllipoteichoic acid (n=24), linked, D-alanine substituted + 24 Diphosphate  (cytosol)
   Genes: HMPREF1389_RS06045

52. myristoyl-lipoteichoic acid synthesis (n=24), linked, N-acetylglucosamine substituted (TECA5S140), EC 2.7.8.-
   Myristoyllipoteichoic acid (n=24), linked, unsubstituted + 24 UDP-N-acetyl-alpha-D-glucosamine(2-) <-> 24 H+ + Myristoyllipoteichoic acid (n=24), linked, N-acetyl-D-glucosamine + 24 UDP  (cytosol)
   Genes: HMPREF1389_RS05595

53. phosphoglucosamine mutase (PGAMT), EC 5.4.2.10
   D-Glucosamine 1-phosphate <-> D-Glucosamine 6-phosphate  (cytosol)
   Genes: 1155134.3.2325_3.peg or 1155134.3.276_3.peg

54. Palmitoyl-UDP-glucosyltransferase monoglucosyl (PUDPMGT)
   1,2-Diacyl-sn-glycerol (dihexadecanoyl, n-C16:0) + UDPglucose <-> H+ + Monoglucosyl-1,2 dipalmitoylglycerol + UDP  (cytosol)
   Genes: HMPREF1389_RS06430

55. Palmitoyl-UDP-glucosyltransferase diglucosyl (PUDPDGT)
   Monoglucosyl-1,2 dipalmitoylglycerol + UDPglucose <-> Diglucosyl-1,2 dipalmitoylglycerol + H+ + UDP  (cytosol)
   Genes: HMPREF1389_RS06430

56. palmitoyl-lipoteichoic acid synthesis (n=24), linked, unsubstituted (TECA1S160), EC 2.7.8.12
   24 CDPglycerol + Diglucosyl-1,2 dipalmitoylglycerol <-> 24 CMP + 24 H+ + Palmitoyllipoteichoic acid (n=24), linked, unsubstituted  (cytosol)
   Genes: HMPREF1389_RS10250

57. Palmitoyl-lipoteichoic acid synthesis n=24 linked glucose substituted (TECA2S160)
   Palmitoyllipoteichoic acid (n=24), linked, unsubstituted + 24 UDPglucose <-> 24 H+ + Palmitoyllipoteichoic acid (n=24), linked, glucose substituted + 24 UDP  (cytosol)
   Genes: HMPREF1389_RS08180 or HMPREF1389_RS08505 or HMPREF1389_RS10975 or HMPREF1389_RS08510 or HMPREF1389_RS04660

58. Palmitoyl-lipoteichoic acid synthesis n=24 unlinked D-alanine substituted (TECA3S160)
   24 D-alanine + 24 ATP + Palmitoyllipoteichoic acid (n=24), linked, unsubstituted -> 24 AMP + 24 H2O + Palmitoyllipoteichoic acid (n=24), linked, D-alanine substituted + 24 Diphosphate  (cytosol)
   Genes: HMPREF1389_RS06045

59. palmitoyl-lipoteichoic acid synthesis (n=24), linked, N-acetylglucosamine substituted (TECA5S160), EC 2.7.8.-
   Palmitoyllipoteichoic acid (n=24), linked, unsubstituted + 24 UDP-N-acetyl-alpha-D-glucosamine(2-) <-> 24 H+ + Palmitoyllipoteichoic acid (n=24), linked, N-acetyl-D-glucosamine + 24 UDP  (cytosol)
   Genes: HMPREF1389_RS05595

60. Stearoyl-glycerol-3-phosphate O-acyltransferase (SGAT)
   Glycerol 3-phosphate + Stearoyl-CoA (n-C18:0CoA) -> 1-octadecanoyl-sn-glycerol 3-phosphate + CoA  (cytosol)
   Genes: plsY or (HMPREF1389_RS04240 and HMPREF1389_RS07655)

61. Stearoyl-UDP-glucosyltransferase monoglucosyl (SUDPMGT)
   1,2-Diacyl-sn-glycerol (dioctadecanoyl, n-C18:0) + UDPglucose -> H+ + Monoglucosyl-1,2 distearoylglycerol + UDP  (cytosol)
   Genes: HMPREF1389_RS06430

62. Stearoyl-UDP-glucosyltransferase diglucosyl (SUDPDGT)
   Monoglucosyl-1,2 distearoylglycerol + UDPglucose -> Diglucosyl-1,2 distearoylglycerol + H+ + UDP  (cytosol)
   Genes: HMPREF1389_RS06430

63. stearoyl-lipoteichoic acid synthesis (n=24), linked, unsubstituted (TECA1S180), EC 2.7.8.12
   24 CDPglycerol + Diglucosyl-1,2 distearoylglycerol <-> 24 CMP + 24 H+ + Stearoyllipoteichoic acid (n=24), linked, unsubstituted  (cytosol)
   Genes: HMPREF1389_RS10250

64. Stearoyl-lipoteichoic acsd synthesis n=24 linked glucose substituted (TECA2S180)
   Stearoyllipoteichoic acid (n=24), linked, unsubstituted + 24 UDPglucose <-> 24 H+ + Stearoyllipoteichoic acid (n=24), linked, glucose substituted + 24 UDP  (cytosol)
   Genes: HMPREF1389_RS08505 or HMPREF1389_RS08180 or HMPREF1389_RS10975 or HMPREF1389_RS08510 or HMPREF1389_RS04660

65. Stearoyl-lipoteichoic acid synthesis n=24 unlinked D-alanine substituted (TECA3S180)
   24 D-alanine + 24 ATP + Stearoyllipoteichoic acid (n=24), linked, unsubstituted -> 24 AMP + 24 H2O + 24 Diphosphate + Stearoyllipoteichoic acid (n=24), linked, D-alanine substituted  (cytosol)
   Genes: HMPREF1389_RS06045

66. stearoyl-lipoteichoic acid synthesis (n=24), linked, N-acetylglucosamine substituted (TECA5S180), EC 2.7.8.-
   Stearoyllipoteichoic acid (n=24), linked, unsubstituted + 24 UDP-N-acetyl-alpha-D-glucosamine(2-) <-> 24 H+ + Stearoyllipoteichoic acid (n=24), linked, N-acetyl-D-glucosamine + 24 UDP  (cytosol)
   Genes: HMPREF1389_RS05595

67. Tetradecanoyl-CoA(myristoyl)-glycerol-3-phosphate O-acyltransferase (TDG3PACT)
   Glycerol 3-phosphate + Tetradecanoyl-CoA (n-C14:0CoA) <-> 1-tetradecanoyl-sn-glycerol 3-phosphate + CoA  (cytosol)
   Genes: plsY or (HMPREF1389_RS04240 and HMPREF1389_RS07655)

68. anteisopentadecanoyl-lipoteichoic acid synthesis (n=24), linked, unsubstituted (TECA1SAI15), EC 2.7.8.12
   24 CDPglycerol + Diglucosyl-1,2 dianteisopentadecanoylglycerol <-> Anteisopentadecanoyllipoteichoic acid (n=24), linked, unsubstituted + 24 CMP + 24 H+  (cytosol)
   Genes: HMPREF1389_RS10250

69. Anteisopentadecanoyl-lipoteichoic acid synthesis n=24 linked glucose substituted (TECA2SAI15)
   Anteisopentadecanoyllipoteichoic acid (n=24), linked, unsubstituted + 24 UDPglucose <-> Anteisopentadecanoyllipoteichoic acid (n=24), linked, glucose substituted + 24 H+ + 24 UDP  (cytosol)
   Genes: HMPREF1389_RS08180 or HMPREF1389_RS08505 or HMPREF1389_RS10975 or HMPREF1389_RS08510 or HMPREF1389_RS04660

70. Anteisopentadecanoyl-lipoteichoic acid synthesis n=24 unlinked D-alanine substituted (TECA3SAI15)
   Anteisopentadecanoyllipoteichoic acid (n=24), linked, unsubstituted + 24 D-alanine + 24 ATP -> Anteisopentadecanoyllipoteichoic acid (n=24), linked, D-alanine substituted + 24 AMP + 24 H2O + 24 Diphosphate  (cytosol)
   Genes: HMPREF1389_RS06045

71. anteisopentadecanoyl-lipoteichoic acid synthesis (n=24), linked, N-acetylglucosamine substituted (TECA5SAI15), EC 2.7.8.-
   Anteisopentadecanoyllipoteichoic acid (n=24), linked, unsubstituted + 24 UDP-N-acetyl-alpha-D-glucosamine(2-) <-> Anteisopentadecanoyllipoteichoic acid (n=24), linked, N-acetyl-D-glucosamine + 24 H+ + 24 UDP  (cytosol)
   Genes: HMPREF1389_RS05595

72. anteisoheptadecanoyl-lipoteichoic acid synthesis (n=24), linked, unsubstituted (TECA1SAI17), EC 2.7.8.12
   24 CDPglycerol + Diglucosyl-1,2 dianteisoheptadecanoylglycerol <-> Anteisoheptadecanoyllipoteichoic acid (n=24), linked, unsubstituted + 24 CMP + 24 H+  (cytosol)
   Genes: HMPREF1389_RS10250

73. Anteisoheptadecanoyl-lipoteichoic acid synthesis n=24 linked glucose substituted (TECA2SAI17)
   Anteisoheptadecanoyllipoteichoic acid (n=24), linked, unsubstituted + 24 UDPglucose <-> Anteisoheptadecanoyllipoteichoic acid (n=24), linked, glucose substituted + 24 H+ + 24 UDP  (cytosol)
   Genes: HMPREF1389_RS10975 or HMPREF1389_RS08510 or HMPREF1389_RS04660 or HMPREF1389_RS08180 or HMPREF1389_RS08505

74. Anteisoheptadecanoyl-lipoteichoic acid synthesis n=24 unlinked D-alanine substituted (TECA3SAI17)
   Anteisoheptadecanoyllipoteichoic acid (n=24), linked, unsubstituted + 24 D-alanine + 24 ATP -> Anteisoheptadecanoyllipoteichoic acid (n=24), linked, D-alanine substituted + 24 AMP + 24 H2O + 24 Diphosphate  (cytosol)
   Genes: HMPREF1389_RS06045

75. anteisoheptadecanoyl-lipoteichoic acid synthesis (n=24), linked, N-acetylglucosamine substituted (TECA5SAI17), EC 2.7.8.-
   Anteisoheptadecanoyllipoteichoic acid (n=24), linked, unsubstituted + 24 UDP-N-acetyl-alpha-D-glucosamine(2-) <-> Anteisoheptadecanoyllipoteichoic acid (n=24), linked, N-acetyl-D-glucosamine + 24 H+ + 24 UDP  (cytosol)
   Genes: HMPREF1389_RS05595

76. UDP-N-acetylenolpyruvoylglucosamine reductase (UAPGR), EC 1.1.1.158
   H+ + NADPH + UDP-N-acetyl-3-O-(1-carboxyvinyl)-D-glucosamine -> NADP+ + UDP-N-acetylmuramate  (cytosol)
   Genes: HMPREF1389_RS05550 or murB

77. UDP-N-acetylmuramoyl-L-alanine synthetase (UAMAS), EC 6.3.2.8
   L-alanine + ATP + UDP-N-acetylmuramate -> ADP + H+ + phosphate + UDP-N-acetylmuramoyl-L-alanine  (cytosol)
   Genes: HMPREF1389_RS02465 or WP_002457090.1

78. UDP-N-acetylmuramoyl-L-alanyl-D-glutamate synthetase (UAMAGS), EC 6.3.2.9
   ATP + D-Glutamate + UDP-N-acetylmuramoyl-L-alanine -> ADP + H+ + phosphate + UDP-N-acetylmuramoyl-L-alanyl-D-glutamate  (cytosol)
   Genes: WP_002469570.1 or HMPREF1389_RS07430

79. UDP-N-acetylmuramoyl-L-alanyl-D-glutamate:L-lysine ligase (AMAGLL)
   ATP + L-lysine + UDP-N-acetylmuramoyl-L-alanyl-D-glutamate <-> ADP + H+ + phosphate + UDP-N-acetylmuramoyl-L-alanyl-alpha-D-glutamyl-L-lysine  (cytosol)
   Genes: EQW00_RS06500 or HMPREF1389_RS03315

80. UDP-N-acetylmuramoyl-L-alanyl-D-glutamyl-meso-2,6-diaminopimelate synthetase (UAAGDS), EC 6.3.2.13
   meso-2,6-Diaminoheptanedioate + ATP + UDP-N-acetylmuramoyl-L-alanyl-D-glutamate -> ADP + H+ + phosphate + UDP-N-acetylmuramoyl-L-alanyl-D-gamma-glutamyl-meso-2,6-diaminopimelate  (cytosol)

81. UDP-N-acetylmuramoyl-L-alanyl-D-glutamyl-meso-2,6-diaminopimeloyl-D-alanyl-D-alanine synthetase (UGMDDS), EC 6.3.2.15
   D-Alanyl-D-alanine + ATP + UDP-N-acetylmuramoyl-L-alanyl-D-gamma-glutamyl-meso-2,6-diaminopimelate -> ADP + H+ + phosphate + UDP-N-acetylmuramoyl-L-alanyl-D-glutamyl-meso-2,6-diaminopimeloyl-D-alanyl-D-alanine  (cytosol)

82. Undecaprenyl diphosphate synthase (UDCPDPS), EC 2.5.1.31
   Farnesyl diphosphate + 8 Isopentenyl diphosphate -> 8 Diphosphate + Undecaprenyl diphosphate  (cytosol)
   Genes: HMPREF1389_RS07805

83. URFGTT, EC 2.1.1.-
   2-Octaprenyl-6-methoxy-1,4-benzoquinone + S-Adenosyl-L-methionine -> 2-Octaprenyl-3-methyl-6-methoxy-1,4-benzoquinone + S-Adenosyl-L-homocysteine + H+  (cytosol)
   Genes: 1155134.3.1792_13.peg